Folate biosynthesis - Escherichia coli O152:H28 SE11 (commensal)
KEGG pathway ecy00790
Organism: Escherichia coli O152:H28 SE11 (commensal) (Prokaryotes > Bacteria > Enterobacteria > Escherichia)
Projected from a reference pathway through KEGG orthologs, so not all of it need apply to this organism.
Class: Metabolism > Metabolism of cofactors and vitamins

## Tetrahydrofolate biosynthesis, GTP => THF (module M00126, complete in this genome)
1) GTP => Formamidopyrimidine nucleoside triphosphate. GTP + H2O <=> Formamidopyrimidine nucleoside triphosphate (R00428, EC 3.5.4.16). Catalysed by GTP cyclohydrolase IA: ECSE_2420.
2) Formamidopyrimidine nucleoside triphosphate => 2,5-Diaminopyrimidine nucleoside triphosphate. Formamidopyrimidine nucleoside triphosphate + H2O <=> 2,5-Diaminopyrimidine nucleoside triphosphate + Formate (R05046, EC 3.5.4.16). Catalysed by GTP cyclohydrolase IA: ECSE_2420.
3) 2,5-Diaminopyrimidine nucleoside triphosphate <=> 2,5-Diamino-6-(5'-triphosphoryl-3',4'-trihydroxy-2'-oxopentyl)-amino-4-oxopyrimidine (R05048, EC 3.5.4.16). Catalysed by GTP cyclohydrolase IA: ECSE_2420.
4) 2,5-Diamino-6-(5'-triphosphoryl-3',4'-trihydroxy-2'-oxopentyl)-amino-4-oxopyrimidine => 7,8-Dihydroneopterin 3'-triphosphate. 7,8-Dihydroneopterin 3'-triphosphate + H2O <=> 2,5-Diamino-6-(5'-triphosphoryl-3',4'-trihydroxy-2'-oxopentyl)-amino-4-oxopyrimidine (R04639, EC 3.5.4.16). Catalysed by GTP cyclohydrolase IA: ECSE_2420.
5) 7,8-Dihydroneopterin 3'-triphosphate => Dihydroneopterin phosphate. 7,8-Dihydroneopterin 3'-triphosphate + H2O <=> Dihydroneopterin phosphate + Diphosphate (R04638, EC 3.6.1.67). Catalysed by dihydroneopterin triphosphate diphosphatase: ECSE_2041.
6) Dihydroneopterin phosphate => 7,8-Dihydroneopterin. Reaction R04621. No gene is listed for this step.
Alternative to steps 5-6: 7,8-Dihydroneopterin 3'-triphosphate => 7,8-Dihydroneopterin. 7,8-Dihydroneopterin 3'-triphosphate + 3 H2O <=> 7,8-Dihydroneopterin + 3 Orthophosphate (R04620, EC 3.1.3.1). Catalysed by alkaline phosphatase: ECSE_0404.
7) 7,8-Dihydroneopterin => 6-(Hydroxymethyl)-7,8-dihydropterin. 7,8-Dihydroneopterin <=> Glycolaldehyde + 6-(Hydroxymethyl)-7,8-dihydropterin (R03504, EC 4.1.2.25). Catalysed by 7,8-dihydroneopterin aldolase/epimerase/oxygenase: ECSE_3338.
8) 6-(Hydroxymethyl)-7,8-dihydropterin => 6-Hydroxymethyl-7,8-dihydropterin diphosphate. ATP + 6-(Hydroxymethyl)-7,8-dihydropterin <=> AMP + 6-Hydroxymethyl-7,8-dihydropterin diphosphate (R03503, EC 2.7.6.3). Catalysed by 2-amino-4-hydroxy-6-hydroxymethyldihydropteridine diphosphokinase: ECSE_0142.
9) From the product of step 7: 6-(Hydroxymethyl)-7,8-dihydropterin => Dihydropteroate. 6-(Hydroxymethyl)-7,8-dihydropterin + 4-Aminobenzoate <=> Dihydropteroate + H2O (R03066, EC 2.5.1.15). Catalysed by dihydropteroate synthase: ECSE_3461.
10) From the product of step 8: 6-Hydroxymethyl-7,8-dihydropterin diphosphate => Dihydropteroate. 6-Hydroxymethyl-7,8-dihydropterin diphosphate + 4-Aminobenzoate <=> Diphosphate + Dihydropteroate (R03067, EC 2.5.1.15). Catalysed by dihydropteroate synthase: ECSE_3461.
11) Dihydropteroate => Dihydrofolate. ATP + Dihydropteroate + L-Glutamate <=> ADP + Orthophosphate + Dihydrofolate (R02237, EC 6.3.2.12, 6.3.2.17). Catalysed by dihydrofolate synthase / folylpolyglutamate synthase: ECSE_2624.
12) Dihydrofolate <=> Tetrahydrofolate. Tetrahydrofolate + NAD+ <=> Dihydrofolate + NADH + H+ (R00936, EC 1.5.1.3). Catalysed by dihydrofolate reductase: ECSE_0049; dihydromonapterin reductase / dihydrofolate reductase: ECSE_1727. Alternatively: Tetrahydrofolate + NADP+ <=> Dihydrofolate + NADPH + H+ (R00939, EC 1.5.1.3). Catalysed by dihydrofolate reductase: ECSE_0049; dihydromonapterin reductase / dihydrofolate reductase: ECSE_1727.

## PreQ1 biosynthesis, GTP => 7-Aminomethyl-7-deazaguanine (module M00988, complete in this genome)
1) GTP => Formamidopyrimidine nucleoside triphosphate. Reaction R00428 (ECSE_2420), as in step 1 of module M00126.
2) Formamidopyrimidine nucleoside triphosphate => 2,5-Diaminopyrimidine nucleoside triphosphate. Reaction R05046 (ECSE_2420), as in step 2 of module M00126.
3) 2,5-Diaminopyrimidine nucleoside triphosphate => 2,5-Diamino-6-(5'-triphosphoryl-3',4'-trihydroxy-2'-oxopentyl)-amino-4-oxopyrimidine. Reaction R05048 (ECSE_2420), as in step 3 of module M00126.
4) 2,5-Diamino-6-(5'-triphosphoryl-3',4'-trihydroxy-2'-oxopentyl)-amino-4-oxopyrimidine => 7,8-Dihydroneopterin 3'-triphosphate. Reaction R04639 (ECSE_2420), as in step 4 of module M00126.
5) 7,8-Dihydroneopterin 3'-triphosphate => 6-Carboxy-5,6,7,8-tetrahydropterin. 7,8-Dihydroneopterin 3'-triphosphate + H2O <=> 6-Carboxy-5,6,7,8-tetrahydropterin + Acetaldehyde + Triphosphate (R09959, EC 4.1.2.50). Catalysed by 6-pyruvoyltetrahydropterin/6-carboxytetrahydropterin synthase: ECSE_3021.
6) 6-Carboxy-5,6,7,8-tetrahydropterin => 7-Carboxy-7-carbaguanine. 6-Carboxy-5,6,7,8-tetrahydropterin <=> 7-Carboxy-7-carbaguanine + Ammonia (R10002, EC 4.3.99.3). Catalysed by 7-carboxy-7-deazaguanine synthase: ECSE_3034.
7) 7-Carboxy-7-carbaguanine => 7-Cyano-7-carbaguanine. 2 ATP + Ammonia + 7-Carboxy-7-carbaguanine <=> 2 AMP + 2 Diphosphate + 7-Cyano-7-carbaguanine (R09978, EC 6.3.4.20). Catalysed by 7-cyano-7-deazaguanine synthase: ECSE_0470.
8) 7-Cyano-7-carbaguanine => 7-Aminomethyl-7-carbaguanine. 7-Aminomethyl-7-carbaguanine + 2 NADP+ <=> 7-Cyano-7-carbaguanine + 2 NADPH + 2 H+ (R07605, EC 1.7.1.13). Catalysed by 7-cyano-7-deazaguanine reductase: ECSE_3054.

## Molybdenum cofactor biosynthesis, GTP => molybdenum cofactor (module M00880, complete in this genome)
1) GTP => (8S)-3',8-Cyclo-7,8-dihydroguanosine 5'-triphosphate. GTP + S-Adenosyl-L-methionine + Reduced acceptor <=> (8S)-3',8-Cyclo-7,8-dihydroguanosine 5'-triphosphate + 5'-Deoxyadenosine + L-Methionine + Acceptor (R09394, EC 4.1.99.22). Catalysed by GTP 3',8-cyclase: ECSE_0835.
2) (8S)-3',8-Cyclo-7,8-dihydroguanosine 5'-triphosphate => Precursor Z. (8S)-3',8-Cyclo-7,8-dihydroguanosine 5'-triphosphate + H2O <=> Precursor Z + Diphosphate (R11372, EC 4.6.1.17). Catalysed by cyclic pyranopterin monophosphate synthase: ECSE_0837.
3) Precursor Z => Molybdopterin. Precursor Z + 2 Thiocarboxy-[sulfur-carrier protein] <=> Molybdopterin + 2 Sulfur-carrier protein (R09395, EC 2.8.1.12). Catalysed by molybdopterin synthase catalytic subunit: ECSE_0839.
4) Molybdopterin => Adenylated molybdopterin. ATP + Molybdopterin <=> Diphosphate + Adenylated molybdopterin (R09726, EC 2.7.7.75). Catalysed by molybdopterin adenylyltransferase: ECSE_0836; molybdopterin adenylyltransferase: ECSE_0009.
5) Adenylated molybdopterin => Molybdoenzyme molybdenum cofactor. Adenylated molybdopterin + Molybdate <=> Molybdoenzyme molybdenum cofactor + AMP + H2O (R09735, EC 2.10.1.1). Catalysed by molybdopterin molybdotransferase: ECSE_0885.

## Further reactions
GTP => 2,5-Diamino-6-(5-phospho-D-ribosylamino)pyrimidin-4(3H)-one. GTP + 4 H2O <=> Formate + 2,5-Diamino-6-(5-phospho-D-ribosylamino)pyrimidin-4(3H)-one + 2 Orthophosphate (R00425, EC 3.5.4.25). Catalysed by GTP cyclohydrolase II: ECSE_1327.
7,8-Dihydroneopterin 3'-triphosphate => 6-Pyruvoyltetrahydropterin. 7,8-Dihydroneopterin 3'-triphosphate <=> 6-Pyruvoyltetrahydropterin + Triphosphate (R04286, EC 4.2.3.12). Catalysed by 6-pyruvoyltetrahydropterin/6-carboxytetrahydropterin synthase: ECSE_3021.
7,8-Dihydroneopterin 3'-triphosphate <=> 7,8-Dihydromonapterin 3'-triphosphate (R11082, EC 5.1.99.7). Catalysed by D-erythro-7,8-dihydroneopterin triphosphate epimerase: ECSE_2561.
7,8-Dihydroneopterin => 7,8-Dihydroxanthopterin. 7,8-Dihydroneopterin + Oxygen <=> 7,8-Dihydroxanthopterin + Formate + Glycolaldehyde (R11037, EC 1.13.11.81). Catalysed by 7,8-dihydroneopterin aldolase/epimerase/oxygenase: ECSE_3338.
7,8-Dihydroneopterin <=> 7,8-Dihydromonapterin (R11073, EC 5.1.99.8). Catalysed by 7,8-dihydroneopterin aldolase/epimerase/oxygenase: ECSE_3338.
7,8-Dihydromonapterin => 5,6,7,8-Tetrahydromonapterin. 5,6,7,8-Tetrahydromonapterin + NADP+ <=> 7,8-Dihydromonapterin + NADPH + H+ (R11019, EC 1.5.1.50). Catalysed by dihydromonapterin reductase / dihydrofolate reductase: ECSE_1727.
Dihydrofolate <=> Folate. Dihydrofolate + NAD+ <=> Folate + NADH + H+ (R02235, EC 1.5.1.3). Catalysed by dihydrofolate reductase: ECSE_0049.
Folate => Tetrahydrofolate. Tetrahydrofolate + 2 NAD+ <=> Folate + 2 NADH + 2 H+ (R00937, EC 1.5.1.3). Catalysed by dihydrofolate reductase: ECSE_0049.
Tetrahydrofolate <=> THF-L-glutamate. ATP + Tetrahydrofolate + L-Glutamate <=> ADP + Orthophosphate + THF-L-glutamate (R00942, EC 6.3.2.17). Catalysed by dihydrofolate synthase / folylpolyglutamate synthase: ECSE_2624.
Folate => Tetrahydrofolate. Tetrahydrofolate + 2 NADP+ <=> Folate + 2 NADPH + 2 H+ (R00940, EC 1.5.1.3). Catalysed by dihydrofolate reductase: ECSE_0049.
Dihydrofolate <=> Folate. Dihydrofolate + NADP+ <=> Folate + NADPH + H+ (R02236, EC 1.5.1.3). Catalysed by dihydrofolate reductase: ECSE_0049.
7,8-Dihydrobiopterin => Tetrahydrobiopterin. Tetrahydrobiopterin + NADP+ <=> 7,8-Dihydrobiopterin + NADPH + H+ (R11765, EC 1.5.1.3). Catalysed by dihydrofolate reductase: ECSE_0049.
Molybdoenzyme molybdenum cofactor => Guanylyl molybdenum cofactor. Molybdoenzyme molybdenum cofactor + GTP <=> Guanylyl molybdenum cofactor + Diphosphate (R11581, EC 2.7.7.77). Catalysed by molybdenum cofactor guanylyltransferase: ECSE_4138.
Molybdoenzyme molybdenum cofactor => Cytidylyl molybdenum cofactor. Molybdoenzyme molybdenum cofactor + CTP <=> Cytidylyl molybdenum cofactor + Diphosphate (R11582, EC 2.7.7.76). Catalysed by molybdenum cofactor cytidylyltransferase: ECSE_3141.
Chorismate => 4-Amino-4-deoxychorismate. Chorismate + L-Glutamine <=> 4-Amino-4-deoxychorismate + L-Glutamate (R01716, EC 2.6.1.85). Catalysed by para-aminobenzoate synthetase component II: ECSE_3622; para-aminobenzoate synthetase component I: ECSE_1986.
4-Amino-4-deoxychorismate => 4-Aminobenzoate. 4-Amino-4-deoxychorismate <=> 4-Aminobenzoate + Pyruvate (R05553, EC 4.1.3.38). Catalysed by 4-amino-4-deoxychorismate lyase: ECSE_1160.
THF-polyglutamate <=> THF-polyglutamate. ATP + THF-polyglutamate(n) + L-Glutamate <=> ADP + Orthophosphate + THF-polyglutamate(n+1) (R04241, EC 6.3.2.17). Catalysed by dihydrofolate synthase / folylpolyglutamate synthase: ECSE_2624.

## Compounds on the reference map, across all species
GTP; Tetrahydrofolate; 5-Phospho-alpha-D-ribose 1-diphosphate; 4-Hydroxybenzoate; Chorismate; Glycolaldehyde; Dihydrobiopterin; Tetrahydrobiopterin; Dihydrofolate; Folate; 4-Aminobenzoate; Sepiapterin; Dihydropteroate; 5,6,7,8-Tetrahydromethanopterin; 6-(Hydroxymethyl)-7,8-dihydropterin; 2,5-Diamino-6-(5-phospho-D-ribosylamino)pyrimidin-4(3H)-one; Pyrimidodiazepine; 7,8-Dihydrobiopterin; THF-polyglutamate; 6-Pyruvoyltetrahydropterin; 6-Lactoyl-5,6,7,8-tetrahydropterin; 6-Hydroxymethyl-7,8-dihydropterin diphosphate; 7,8-Dihydroneopterin; 7,8-Dihydroneopterin 3'-triphosphate; Formamidopyrimidine nucleoside triphosphate; 2,5-Diaminopyrimidine nucleoside triphosphate; Molybdopterin; Dihydroneopterin phosphate; Neopterin; 7,8-Dihydromethanopterin; 2,5-Diamino-6-(5'-triphosphoryl-3',4'-trihydroxy-2'-oxopentyl)-amino-4-oxopyrimidine; Biopterin; THF-L-glutamate; 4-Amino-4-deoxychorismate; 4a-Hydroxytetrahydrobiopterin; 7-Cyano-7-carbaguanine; 7-Aminomethyl-7-carbaguanine; Molybdoenzyme molybdenum cofactor; Precursor Z; Tetrahydrosarcinapterin; Adenylated molybdopterin; Guanylyl molybdenum cofactor; 6-Carboxy-5,6,7,8-tetrahydropterin; 7-Carboxy-7-carbaguanine; L-threo-Tetrahydrobiopterin; 4-(beta-D-Ribofuranosyl)aniline 5'-phosphate; N-[(7,8-Dihydropterin-6-yl)methyl]-4-(beta-D-ribofuranosyl)aniline 5'-phosphate; 7,8-Dihydroneopterin 2'-phosphate; 7,8-Dihydroneopterin 2',3'-cyclic phosphate; 5,6,7,8-Tetrahydromonapterin; 7,8-Dihydromonapterin; 7,8-Dihydroxanthopterin; 7,8-Dihydromonapterin 3'-triphosphate; 4-(beta-D-Ribofuranosyl)phenol 5'-phosphate; (8S)-3',8-Cyclo-7,8-dihydroguanosine 5'-triphosphate; Cytidylyl molybdenum cofactor; Thio-molybdenum cofactor; 6-(1'-Hydroxy-2'-oxopropyl)-tetrahydropterin

## Modules complete in this genome
Tetrahydrofolate biosynthesis, GTP => THF (M00126)
Molybdenum cofactor biosynthesis, GTP => molybdenum cofactor (M00880)
PreQ1 biosynthesis, GTP => 7-Aminomethyl-7-deazaguanine (M00988)

## Related pathways
Purine metabolism; Benzoate degradation; Phenylalanine, tyrosine and tryptophan biosynthesis; One carbon pool by folate; Methane metabolism
